Oxidative phosphorylation - Candidatus Karelsulcia muelleri GWSS
KEGG pathway smg00190
Organism: Candidatus Karelsulcia muelleri GWSS (Prokaryotes > Bacteria > Bacteroidota > Karelsulcia)
Projected from a reference pathway through KEGG orthologs, so not all of it need apply to this organism.
Class: Metabolism > Energy metabolism

[Genes]
  SMGWSS_011: putative type II NADH dehydrogenase [K03885; EC 1.6.5.9]
  bifunctional (SMGWSS_148): cytochrome c oxidase, cbb3-type, ccoN subunit/ccoO subunit [K15862; EC 7.1.1.9]
  ccoP (SMGWSS_147): putative cytochrome c oxidase, cbb3-type, ccoP subunit [K00406]
  atpA (SMGWSS_032): ATP synthase F1, alpha subunit [K02111; EC 7.1.2.2, 7.2.2.1]
  atpD (SMGWSS_018): ATP synthase F1, beta subunit [K02112; EC 7.1.2.2, 7.2.2.1]
  atpG (SMGWSS_031): ATP synthase F1, gamma subunit [K02115]
  atpC (SMGWSS_017): putative ATP synthase F1, epsilon subunit [K02114]
  atpB (SMGWSS_037): ATP synthase F0 subunit a [K02108]
  atpF (SMGWSS_035): ATP synthase F0 subunit b [K02109]
  atpE (SMGWSS_036): ATP synthase F0 subunit c [K02110]
